# Starch and sucrose metabolism - Francisella tularensis subsp. holarctica F92
KEGG pathway fts00500
Organism: Francisella tularensis subsp. holarctica F92 (Prokaryotes > Bacteria > other Gammaproteobacteria > Francisella)
Derived from the reference map by orthology, which does not show that the pathway is active here.
Class: Metabolism > Carbohydrate metabolism

Glycogen biosynthesis, glucose-1P => glycogen/starch (module M00854, complete in this genome)
(1) D-Glucose 1-phosphate => UDP-glucose. Reaction R00289. No gene is listed for this step.
(2) UDP-glucose => Amylose. Reaction R00292. No gene is listed for this step.
(3) From the substrate of step 1: D-Glucose 1-phosphate => ADP-glucose. ATP + D-Glucose 1-phosphate <=> Diphosphate + ADP-glucose (R00948, EC 2.7.7.27). Catalysed by glucose-1-phosphate adenylyltransferase: glgC (F92_02630).
(4) ADP-glucose => Amylose. ADP-glucose + Amylose <=> ADP + Amylose (R02421, EC 2.4.1.21). Catalysed by starch synthase: glgA (F92_02635).
(5) Amylose <=> Starch (R02110, EC 2.4.1.18). Catalysed by 1,4-alpha-glucan branching enzyme: F92_02620.

Glycogen degradation, glycogen => glucose-6P (module M00855, partly present)
(1) Starch => D-Glucose 1-phosphate. Starch + Orthophosphate <=> Amylose + D-Glucose 1-phosphate (R02111, EC 2.4.1.1). Catalysed by glycogen phosphorylase: F92_02640; pullulanase: F92_02615.
(2) D-Glucose 1-phosphate <=> D-Glucose 6-phosphate (R08639, EC 5.4.2.2). Catalysed by phosphoglucomutase: F92_02625.

Further reactions
- D-Glucose => D-Glucose 6-phosphate. ATP + D-Glucose <=> ADP + D-Glucose 6-phosphate (R00299, EC 2.7.1.2). Catalysed by glucokinase: glk (F92_02185); glucokinase: F92_08475, F92_07080.
- alpha,alpha-Trehalose => D-Glucose. alpha,alpha-Trehalose + H2O <=> 2 D-Glucose (R00010, EC 3.2.1.28). Catalysed by alpha,alpha-trehalase: F92_06360.
- D-Glucose 6-phosphate <=> D-Fructose 6-phosphate (R00771, EC 5.3.1.9). Catalysed by glucose-6-phosphate isomerase: pgi (F92_08200).
- Sucrose => D-Glucose + D-Fructose. Sucrose + H2O <=> D-Fructose + D-Glucose (R00801, EC 3.2.1.26). Catalysed by beta-fructofuranosidase: F92_00300.
- D-Fructose => D-Fructose 6-phosphate. ATP + D-Fructose <=> ADP + D-Fructose 6-phosphate (R00760, EC 2.7.1.4). Catalysed by fructokinase: F92_08280.
- Sucrose 6-phosphate => D-Fructose + D-Glucose 6-phosphate. Sucrose 6-phosphate + H2O <=> D-Fructose + D-Glucose 6-phosphate (R03921, EC 3.2.1.26). Catalysed by beta-fructofuranosidase: F92_00300.

Compounds on the reference map, across all species
UDP-glucose; D-Glucose; D-Fructose 6-phosphate; Sucrose; D-Glucose 6-phosphate; D-Fructose; D-Glucose 1-phosphate; Cellobiose; Maltose; Isomaltose; Starch; Dextran; GDP-glucose; ADP-glucose; CDP-glucose; beta-D-Glucose 1-phosphate; alpha,alpha'-Trehalose 6-phosphate; Amylose; Dextrin; Cellulose; beta-D-Glucoside; 1,3-beta-D-Glucan; Cyclomaltodextrin; alpha,alpha-Trehalose; alpha-D-Glucose 1,6-bisphosphate; Levanbiose; Cellodextrin; Maltodextrin; Sucrose 6'-phosphate; Maltose 6'-phosphate; (2,1-beta-D-Fructosyl)n; 6-Phospho-beta-D-glucosyl-(1,4)-D-glucose; 3-Ketosucrose; Levan; 1-alpha-D-[(1->4)-alpha-D-Glucosyl](n-1)-alpha-D-glucopyranoside; Sucrose 6-phosphate; alpha-Maltose 1-phosphate

Modules complete in this genome
- Glycogen biosynthesis, glucose-1P => glycogen/starch (M00854)

Related pathways
- Glycolysis / Gluconeogenesis; Amino sugar and nucleotide sugar metabolism
